One subsystem of Model Exported from COBRA Toolbox (emilpaulitz/PCM), a genome-scale metabolic model of an organism or community that the file does not name: 305 reactions and 2 genes (part 3 of 3).

206. phytyl ester synthase, EC 2.3.1.-
   [FA0705] CoA 16:3(7Z,10Z,13Z) [(7Z,10Z,13Z)-Hexadecatrienoyl-CoA] [chloroplastMembrane] + [GL0201] DG(16:1(7Z)/16:1(7Z)) [chloroplastMembrane] + 0.462703 prot_G00731 [chloroplast] → CoA [chloroplast] + [GL0301] TG(16:1(7Z)/16:1(7Z)/16:3(7Z,10Z,13Z)) [plastoglobuli]
   Genes: ATIshikawa_3G35770

207. phytyl ester synthase, EC 2.3.1.-
   [FA0705] CoA 16:3(7Z,10Z,13Z) [(7Z,10Z,13Z)-Hexadecatrienoyl-CoA] [chloroplastMembrane] + [GL0201] DG(16:1(7Z)_16:2(7Z,10Z)) [chloroplastMembrane] + 0.459252 prot_G00357 [chloroplast] → CoA [chloroplast] + [GL0301] TG(16:1(7Z)_16:2(7Z,10Z)_16:3(7Z,10Z,13Z)) [plastoglobuli]
   Genes: ATIshikawa_1G50050

208. phytyl ester synthase, EC 2.3.1.-
   [FA0705] CoA 16:3(7Z,10Z,13Z) [(7Z,10Z,13Z)-Hexadecatrienoyl-CoA] [chloroplastMembrane] + [GL0201] DG(16:1(7Z)_16:2(7Z,10Z)) [chloroplastMembrane] + 0.462703 prot_G00731 [chloroplast] → CoA [chloroplast] + [GL0301] TG(16:1(7Z)_16:2(7Z,10Z)_16:3(7Z,10Z,13Z)) [plastoglobuli]
   Genes: ATIshikawa_3G35770

209. phytyl ester synthase, EC 2.3.1.-
   [FA0705] CoA 16:3(7Z,10Z,13Z) [(7Z,10Z,13Z)-Hexadecatrienoyl-CoA] [chloroplastMembrane] + [GL0201] DG(16:2(7Z,10Z)/16:2(7Z,10Z)) [chloroplastMembrane] + 0.459252 prot_G00357 [chloroplast] → CoA [chloroplast] + [GL0301] TG(16:2(7Z,10Z)_16:2(7Z,10Z)_16:3(7Z,10Z,13Z)) [plastoglobuli]
   Genes: ATIshikawa_1G50050

210. phytyl ester synthase, EC 2.3.1.-
   [FA0705] CoA 16:3(7Z,10Z,13Z) [(7Z,10Z,13Z)-Hexadecatrienoyl-CoA] [chloroplastMembrane] + [GL0201] DG(16:2(7Z,10Z)/16:2(7Z,10Z)) [chloroplastMembrane] + 0.462703 prot_G00731 [chloroplast] → CoA [chloroplast] + [GL0301] TG(16:2(7Z,10Z)_16:2(7Z,10Z)_16:3(7Z,10Z,13Z)) [plastoglobuli]
   Genes: ATIshikawa_3G35770

211. phytyl ester synthase, EC 2.3.1.-
   [FA0705] CoA 16:3(7Z,10Z,13Z) [(7Z,10Z,13Z)-Hexadecatrienoyl-CoA] [chloroplastMembrane] + [GL0201] DG(16:2(7Z,10Z)/16:3(7Z,10Z,13Z)) [chloroplastMembrane] + 0.459252 prot_G00357 [chloroplast] → CoA [chloroplast] + [GL0301] TG(16:2(7Z,10Z)/16:3(7Z,10Z,13Z)/16:3(7Z,10Z,13Z)) [plastoglobuli]
   Genes: ATIshikawa_1G50050

212. phytyl ester synthase, EC 2.3.1.-
   [FA0705] CoA 16:3(7Z,10Z,13Z) [(7Z,10Z,13Z)-Hexadecatrienoyl-CoA] [chloroplastMembrane] + [GL0201] DG(16:2(7Z,10Z)/16:3(7Z,10Z,13Z)) [chloroplastMembrane] + 0.462703 prot_G00731 [chloroplast] → CoA [chloroplast] + [GL0301] TG(16:2(7Z,10Z)/16:3(7Z,10Z,13Z)/16:3(7Z,10Z,13Z)) [plastoglobuli]
   Genes: ATIshikawa_3G35770

213. phytyl ester synthase, EC 2.3.1.-
   [FA0705] CoA 16:3(7Z,10Z,13Z) [(7Z,10Z,13Z)-Hexadecatrienoyl-CoA] [chloroplastMembrane] + [GL0201] DG(18:1(9Z)/16:0), prokaryotic [chloroplastMembrane] + 0.459252 prot_G00357 [chloroplast] → CoA [chloroplast] + [GL0301] TG(18:1(9Z)/16:0/16:3(7Z,10Z,13Z)) [plastoglobuli]
   Genes: ATIshikawa_1G50050

214. phytyl ester synthase, EC 2.3.1.-
   [FA0705] CoA 16:3(7Z,10Z,13Z) [(7Z,10Z,13Z)-Hexadecatrienoyl-CoA] [chloroplastMembrane] + [GL0201] DG(18:1(9Z)/16:0), prokaryotic [chloroplastMembrane] + 0.462703 prot_G00731 [chloroplast] → CoA [chloroplast] + [GL0301] TG(18:1(9Z)/16:0/16:3(7Z,10Z,13Z)) [plastoglobuli]
   Genes: ATIshikawa_3G35770

215. phytyl ester synthase, EC 2.3.1.-
   [FA0705] CoA 16:3(7Z,10Z,13Z) [(7Z,10Z,13Z)-Hexadecatrienoyl-CoA] [chloroplastMembrane] + [GL0201] DG(18:1(9Z)/16:1(7Z)), prokaryotic [chloroplastMembrane] + 0.459252 prot_G00357 [chloroplast] → CoA [chloroplast] + [GL0301] TG(18:1(9Z)/16:1(7Z)/16:3(7Z,10Z,13Z)) [plastoglobuli]
   Genes: ATIshikawa_1G50050

216. phytyl ester synthase, EC 2.3.1.-
   [FA0705] CoA 16:3(7Z,10Z,13Z) [(7Z,10Z,13Z)-Hexadecatrienoyl-CoA] [chloroplastMembrane] + [GL0201] DG(18:1(9Z)/16:1(7Z)), prokaryotic [chloroplastMembrane] + 0.462703 prot_G00731 [chloroplast] → CoA [chloroplast] + [GL0301] TG(18:1(9Z)/16:1(7Z)/16:3(7Z,10Z,13Z)) [plastoglobuli]
   Genes: ATIshikawa_3G35770

217. phytyl ester synthase, EC 2.3.1.-
   [FA0705] CoA 16:3(7Z,10Z,13Z) [(7Z,10Z,13Z)-Hexadecatrienoyl-CoA] [chloroplastMembrane] + [GL0201] DG(16:0/18:3(9Z,12Z,15Z)), eukaryotic [chloroplastMembrane] + 0.459252 prot_G00357 [chloroplast] → CoA [chloroplast] + [GL0301] TG(16:0_16:3(7Z,10Z,13Z)_18:3(9Z,12Z,15Z)) [plastoglobuli]
   Genes: ATIshikawa_1G50050

218. phytyl ester synthase, EC 2.3.1.-
   [FA0705] CoA 16:3(7Z,10Z,13Z) [(7Z,10Z,13Z)-Hexadecatrienoyl-CoA] [chloroplastMembrane] + [GL0201] DG(16:0/18:3(9Z,12Z,15Z)), eukaryotic [chloroplastMembrane] + 0.462703 prot_G00731 [chloroplast] → CoA [chloroplast] + [GL0301] TG(16:0_16:3(7Z,10Z,13Z)_18:3(9Z,12Z,15Z)) [plastoglobuli]
   Genes: ATIshikawa_3G35770

219. phytyl ester synthase, EC 2.3.1.-
   [FA0705] CoA 16:3(7Z,10Z,13Z) [(7Z,10Z,13Z)-Hexadecatrienoyl-CoA] [chloroplastMembrane] + [GL0201] DG(18:1(9Z)/16:2(7Z,10Z)), prokaryotic [chloroplastMembrane] + 0.459252 prot_G00357 [chloroplast] → CoA [chloroplast] + [GL0301] TG(16:2(7Z,10Z)_16:3(7Z,10Z,13Z)_18:1(9Z)) [plastoglobuli]
   Genes: ATIshikawa_1G50050

220. phytyl ester synthase, EC 2.3.1.-
   [FA0705] CoA 16:3(7Z,10Z,13Z) [(7Z,10Z,13Z)-Hexadecatrienoyl-CoA] [chloroplastMembrane] + [GL0201] DG(18:1(9Z)/16:2(7Z,10Z)), prokaryotic [chloroplastMembrane] + 0.462703 prot_G00731 [chloroplast] → CoA [chloroplast] + [GL0301] TG(16:2(7Z,10Z)_16:3(7Z,10Z,13Z)_18:1(9Z)) [plastoglobuli]
   Genes: ATIshikawa_3G35770

221. phytyl ester synthase, EC 2.3.1.-
   [FA0705] CoA 16:3(7Z,10Z,13Z) [(7Z,10Z,13Z)-Hexadecatrienoyl-CoA] [chloroplastMembrane] + [GL0201] DG(18:2(9Z,12Z)/16:1(7Z)), prokaryotic [chloroplastMembrane] + 0.459252 prot_G00357 [chloroplast] → CoA [chloroplast] + [GL0301] TG(16:1(7Z)_16:3(7Z,10Z,13Z)_18:2(9Z,12Z)) [plastoglobuli]
   Genes: ATIshikawa_1G50050

222. phytyl ester synthase, EC 2.3.1.-
   [FA0705] CoA 16:3(7Z,10Z,13Z) [(7Z,10Z,13Z)-Hexadecatrienoyl-CoA] [chloroplastMembrane] + [GL0201] DG(18:2(9Z,12Z)/16:1(7Z)), prokaryotic [chloroplastMembrane] + 0.462703 prot_G00731 [chloroplast] → CoA [chloroplast] + [GL0301] TG(16:1(7Z)_16:3(7Z,10Z,13Z)_18:2(9Z,12Z)) [plastoglobuli]
   Genes: ATIshikawa_3G35770

223. phytyl ester synthase, EC 2.3.1.-
   [FA0705] CoA 16:3(7Z,10Z,13Z) [(7Z,10Z,13Z)-Hexadecatrienoyl-CoA] [chloroplastMembrane] + [GL0201] DG(18:2(9Z,12Z)/16:2(7Z,10Z)), prokaryotic [chloroplastMembrane] + 0.459252 prot_G00357 [chloroplast] → CoA [chloroplast] + [GL0301] TG(16:2(7Z,10Z)_16:3(7Z,10Z,13Z)_18:2(9Z,12Z)) [plastoglobuli]
   Genes: ATIshikawa_1G50050

224. phytyl ester synthase, EC 2.3.1.-
   [FA0705] CoA 16:3(7Z,10Z,13Z) [(7Z,10Z,13Z)-Hexadecatrienoyl-CoA] [chloroplastMembrane] + [GL0201] DG(18:2(9Z,12Z)/16:2(7Z,10Z)), prokaryotic [chloroplastMembrane] + 0.462703 prot_G00731 [chloroplast] → CoA [chloroplast] + [GL0301] TG(16:2(7Z,10Z)_16:3(7Z,10Z,13Z)_18:2(9Z,12Z)) [plastoglobuli]
   Genes: ATIshikawa_3G35770

225. phytyl ester synthase, EC 2.3.1.-
   [FA0706] 16:0-acp [Hexadecanoyl-[acyl-carrier-protein]] [chloroplast] + [GL0201] DG(16:2(7Z,10Z)/16:3(7Z,10Z,13Z)) [chloroplastMembrane] + 0.459252 prot_G00357 [chloroplast] → holo-[acyl-carrier-protein] [chloroplast] + [GL0301] TG(16:2(7Z,10Z)/16:3(7Z,10Z,13Z)/16:0) [plastoglobuli]
   Genes: ATIshikawa_1G50050

226. phytyl ester synthase, EC 2.3.1.-
   [FA0706] 16:0-acp [Hexadecanoyl-[acyl-carrier-protein]] [chloroplast] + [GL0201] DG(16:2(7Z,10Z)/16:3(7Z,10Z,13Z)) [chloroplastMembrane] + 0.462703 prot_G00731 [chloroplast] → holo-[acyl-carrier-protein] [chloroplast] + [GL0301] TG(16:2(7Z,10Z)/16:3(7Z,10Z,13Z)/16:0) [plastoglobuli]
   Genes: ATIshikawa_3G35770

227. phytyl ester synthase, EC 2.3.1.-
   [FA0705] CoA 16:3(7Z,10Z,13Z) [(7Z,10Z,13Z)-Hexadecatrienoyl-CoA] [chloroplastMembrane] + [GL0201] DG(18:2(9Z,12Z)/16:3(7Z,10Z,13Z)), prokaryotic [chloroplastMembrane] + 0.459252 prot_G00357 [chloroplast] → CoA [chloroplast] + [GL0301] TG(18:2(9Z,12Z)/16:3(7Z,10Z,13Z)/16:3(7Z,10Z,13Z)) [plastoglobuli]
   Genes: ATIshikawa_1G50050

228. phytyl ester synthase, EC 2.3.1.-
   [FA0705] CoA 16:3(7Z,10Z,13Z) [(7Z,10Z,13Z)-Hexadecatrienoyl-CoA] [chloroplastMembrane] + [GL0201] DG(18:2(9Z,12Z)/16:3(7Z,10Z,13Z)), prokaryotic [chloroplastMembrane] + 0.462703 prot_G00731 [chloroplast] → CoA [chloroplast] + [GL0301] TG(18:2(9Z,12Z)/16:3(7Z,10Z,13Z)/16:3(7Z,10Z,13Z)) [plastoglobuli]
   Genes: ATIshikawa_3G35770

229. phytyl ester synthase, EC 2.3.1.-
   [FA0705] CoA 16:3(7Z,10Z,13Z) [(7Z,10Z,13Z)-Hexadecatrienoyl-CoA] [chloroplastMembrane] + [GL0201] DG(18:3(9Z,12Z,15Z)/16:2(7Z,10Z)), prokaryotic [chloroplastMembrane] + 0.459252 prot_G00357 [chloroplast] → CoA [chloroplast] + [GL0301] TG(16:2(7Z,10Z)_16:3(7Z,10Z,13Z)_18:3(9Z,12Z,15Z)) [plastoglobuli]
   Genes: ATIshikawa_1G50050

230. phytyl ester synthase, EC 2.3.1.-
   [FA0705] CoA 16:3(7Z,10Z,13Z) [(7Z,10Z,13Z)-Hexadecatrienoyl-CoA] [chloroplastMembrane] + [GL0201] DG(18:3(9Z,12Z,15Z)/16:2(7Z,10Z)), prokaryotic [chloroplastMembrane] + 0.462703 prot_G00731 [chloroplast] → CoA [chloroplast] + [GL0301] TG(16:2(7Z,10Z)_16:3(7Z,10Z,13Z)_18:3(9Z,12Z,15Z)) [plastoglobuli]
   Genes: ATIshikawa_3G35770

231. phytyl ester synthase, EC 2.3.1.-
   [FA0705] CoA 16:3(7Z,10Z,13Z) [(7Z,10Z,13Z)-Hexadecatrienoyl-CoA] [chloroplastMembrane] + [GL0201] DG(18:3(9Z,12Z,15Z)/16:3(7Z,10Z,13Z)), prokaryotic [chloroplastMembrane] + 0.459252 prot_G00357 [chloroplast] → CoA [chloroplast] + [GL0301] TG(18:3(9Z,12Z,15Z)/16:3(7Z,10Z,13Z)/16:3(7Z,10Z,13Z)) [plastoglobuli]
   Genes: ATIshikawa_1G50050

232. phytyl ester synthase, EC 2.3.1.-
   [FA0705] CoA 16:3(7Z,10Z,13Z) [(7Z,10Z,13Z)-Hexadecatrienoyl-CoA] [chloroplastMembrane] + [GL0201] DG(18:3(9Z,12Z,15Z)/16:3(7Z,10Z,13Z)), prokaryotic [chloroplastMembrane] + 0.462703 prot_G00731 [chloroplast] → CoA [chloroplast] + [GL0301] TG(18:3(9Z,12Z,15Z)/16:3(7Z,10Z,13Z)/16:3(7Z,10Z,13Z)) [plastoglobuli]
   Genes: ATIshikawa_3G35770

233. phytyl ester synthase, EC 2.3.1.-
   [FA0705] CoA 16:3(7Z,10Z,13Z) [(7Z,10Z,13Z)-Hexadecatrienoyl-CoA] [chloroplastMembrane] + [GL0201] DG(18:1(9Z)_18:2(9Z,12Z)) [chloroplastMembrane] + 0.459252 prot_G00357 [chloroplast] → CoA [chloroplast] + [GL0301] TG(16:3(7Z,10Z,13Z)_18:1(9Z)_18:2(9Z,12Z)) [plastoglobuli]
   Genes: ATIshikawa_1G50050

234. phytyl ester synthase, EC 2.3.1.-
   [FA0705] CoA 16:3(7Z,10Z,13Z) [(7Z,10Z,13Z)-Hexadecatrienoyl-CoA] [chloroplastMembrane] + [GL0201] DG(18:1(9Z)_18:2(9Z,12Z)) [chloroplastMembrane] + 0.462703 prot_G00731 [chloroplast] → CoA [chloroplast] + [GL0301] TG(16:3(7Z,10Z,13Z)_18:1(9Z)_18:2(9Z,12Z)) [plastoglobuli]
   Genes: ATIshikawa_3G35770

235. phytyl ester synthase, EC 2.3.1.-
   [FA0705] CoA 16:3(7Z,10Z,13Z) [(7Z,10Z,13Z)-Hexadecatrienoyl-CoA] [chloroplastMembrane] + [GL0201] DG(18:2(9Z,12Z)/18:2(9Z,12Z)) [chloroplastMembrane] + 0.459252 prot_G00357 [chloroplast] → CoA [chloroplast] + [GL0301] TG(16:3(7Z,10Z,13Z)_18:2(9Z,12Z)_18:2(9Z,12Z)) [plastoglobuli]
   Genes: ATIshikawa_1G50050

236. phytyl ester synthase, EC 2.3.1.-
   [FA0705] CoA 16:3(7Z,10Z,13Z) [(7Z,10Z,13Z)-Hexadecatrienoyl-CoA] [chloroplastMembrane] + [GL0201] DG(18:2(9Z,12Z)/18:2(9Z,12Z)) [chloroplastMembrane] + 0.462703 prot_G00731 [chloroplast] → CoA [chloroplast] + [GL0301] TG(16:3(7Z,10Z,13Z)_18:2(9Z,12Z)_18:2(9Z,12Z)) [plastoglobuli]
   Genes: ATIshikawa_3G35770

237. phytyl ester synthase, EC 2.3.1.-
   [FA0705] CoA 16:3(7Z,10Z,13Z) [(7Z,10Z,13Z)-Hexadecatrienoyl-CoA] [chloroplastMembrane] + [GL0201] DG(18:2(9Z,12Z)_18:3(9Z,12Z,15Z)) [chloroplastMembrane] + 0.459252 prot_G00357 [chloroplast] → CoA [chloroplast] + [GL0301] TG(16:3(7Z,10Z,13Z)_18:2(9Z,12Z)_18:3(9Z,12Z,15Z)) [plastoglobuli]
   Genes: ATIshikawa_1G50050

238. phytyl ester synthase, EC 2.3.1.-
   [FA0705] CoA 16:3(7Z,10Z,13Z) [(7Z,10Z,13Z)-Hexadecatrienoyl-CoA] [chloroplastMembrane] + [GL0201] DG(18:2(9Z,12Z)_18:3(9Z,12Z,15Z)) [chloroplastMembrane] + 0.462703 prot_G00731 [chloroplast] → CoA [chloroplast] + [GL0301] TG(16:3(7Z,10Z,13Z)_18:2(9Z,12Z)_18:3(9Z,12Z,15Z)) [plastoglobuli]
   Genes: ATIshikawa_3G35770

239. phytyl ester synthase, EC 2.3.1.-
   [FA0705] CoA 16:3(7Z,10Z,13Z) [(7Z,10Z,13Z)-Hexadecatrienoyl-CoA] [chloroplastMembrane] + [GL0201] DG(18:3(9Z,12Z,15Z)/18:3(9Z,12Z,15Z)) [chloroplastMembrane] + 0.459252 prot_G00357 [chloroplast] → CoA [chloroplast] + [GL0301] TG(16:3(7Z,10Z,13Z)_18:3(9Z,12Z,15Z)_18:3(9Z,12Z,15Z)) [plastoglobuli]
   Genes: ATIshikawa_1G50050

240. phytyl ester synthase, EC 2.3.1.-
   [FA0705] CoA 16:3(7Z,10Z,13Z) [(7Z,10Z,13Z)-Hexadecatrienoyl-CoA] [chloroplastMembrane] + [GL0201] DG(18:3(9Z,12Z,15Z)/18:3(9Z,12Z,15Z)) [chloroplastMembrane] + 0.462703 prot_G00731 [chloroplast] → CoA [chloroplast] + [GL0301] TG(16:3(7Z,10Z,13Z)_18:3(9Z,12Z,15Z)_18:3(9Z,12Z,15Z)) [plastoglobuli]
   Genes: ATIshikawa_3G35770

241. phytyl ester synthase, EC 2.3.1.-
   [FA0706] 18:0-acp [Stearoyl-(acyl-carrier-protein)] [chloroplast] + [GL0201] DG(16:1(7Z)_16:0) [chloroplastMembrane] + 0.459252 prot_G00357 [chloroplast] → holo-[acyl-carrier-protein] [chloroplast] + [GL0301] TG(16:1(7Z)/16:0/18:0) [plastoglobuli]
   Genes: ATIshikawa_1G50050

242. phytyl ester synthase, EC 2.3.1.-
   [FA0706] 18:0-acp [Stearoyl-(acyl-carrier-protein)] [chloroplast] + [GL0201] DG(16:1(7Z)_16:0) [chloroplastMembrane] + 0.462703 prot_G00731 [chloroplast] → holo-[acyl-carrier-protein] [chloroplast] + [GL0301] TG(16:1(7Z)/16:0/18:0) [plastoglobuli]
   Genes: ATIshikawa_3G35770

243. phytyl ester synthase, EC 2.3.1.-
   [FA0706] 18:0-acp [Stearoyl-(acyl-carrier-protein)] [chloroplast] + [GL0201] DG(16:1(7Z)/16:1(7Z)) [chloroplastMembrane] + 0.459252 prot_G00357 [chloroplast] → holo-[acyl-carrier-protein] [chloroplast] + [GL0301] TG(16:1(7Z)/16:1(7Z)/18:0) [plastoglobuli]
   Genes: ATIshikawa_1G50050

244. phytyl ester synthase, EC 2.3.1.-
   [FA0706] 18:0-acp [Stearoyl-(acyl-carrier-protein)] [chloroplast] + [GL0201] DG(16:1(7Z)/16:1(7Z)) [chloroplastMembrane] + 0.462703 prot_G00731 [chloroplast] → holo-[acyl-carrier-protein] [chloroplast] + [GL0301] TG(16:1(7Z)/16:1(7Z)/18:0) [plastoglobuli]
   Genes: ATIshikawa_3G35770

245. phytyl ester synthase, EC 2.3.1.-
   [FA0706] 16:0-acp [Hexadecanoyl-[acyl-carrier-protein]] [chloroplast] + [GL0201] DG(18:1(9Z)/16:0), prokaryotic [chloroplastMembrane] + 0.459252 prot_G00357 [chloroplast] → holo-[acyl-carrier-protein] [chloroplast] + [GL0301] TG(16:0_16:0_18:1(9Z)) [plastoglobuli]
   Genes: ATIshikawa_1G50050

246. phytyl ester synthase, EC 2.3.1.-
   [FA0706] 16:0-acp [Hexadecanoyl-[acyl-carrier-protein]] [chloroplast] + [GL0201] DG(18:1(9Z)/16:0), prokaryotic [chloroplastMembrane] + 0.462703 prot_G00731 [chloroplast] → holo-[acyl-carrier-protein] [chloroplast] + [GL0301] TG(16:0_16:0_18:1(9Z)) [plastoglobuli]
   Genes: ATIshikawa_3G35770

247. phytyl ester synthase, EC 2.3.1.-
   [FA0706] 18:0-acp [Stearoyl-(acyl-carrier-protein)] [chloroplast] + [GL0201] DG(16:1(7Z)_16:2(7Z,10Z)) [chloroplastMembrane] + 0.459252 prot_G00357 [chloroplast] → holo-[acyl-carrier-protein] [chloroplast] + [GL0301] TG(16:1(7Z)/16:2(7Z,10Z)/18:0) [plastoglobuli]
   Genes: ATIshikawa_1G50050

248. phytyl ester synthase, EC 2.3.1.-
   [FA0706] 18:0-acp [Stearoyl-(acyl-carrier-protein)] [chloroplast] + [GL0201] DG(16:1(7Z)_16:2(7Z,10Z)) [chloroplastMembrane] + 0.462703 prot_G00731 [chloroplast] → holo-[acyl-carrier-protein] [chloroplast] + [GL0301] TG(16:1(7Z)/16:2(7Z,10Z)/18:0) [plastoglobuli]
   Genes: ATIshikawa_3G35770

249. phytyl ester synthase, EC 2.3.1.-
   [FA0706] 18:0-acp [Stearoyl-(acyl-carrier-protein)] [chloroplast] + [GL0201] DG(16:2(7Z,10Z)/16:2(7Z,10Z)) [chloroplastMembrane] + 0.459252 prot_G00357 [chloroplast] → holo-[acyl-carrier-protein] [chloroplast] + [GL0301] TG(16:2(7Z,10Z)/16:2(7Z,10Z)/18:0) [plastoglobuli]
   Genes: ATIshikawa_1G50050

250. phytyl ester synthase, EC 2.3.1.-
   [FA0706] 18:0-acp [Stearoyl-(acyl-carrier-protein)] [chloroplast] + [GL0201] DG(16:2(7Z,10Z)/16:2(7Z,10Z)) [chloroplastMembrane] + 0.462703 prot_G00731 [chloroplast] → holo-[acyl-carrier-protein] [chloroplast] + [GL0301] TG(16:2(7Z,10Z)/16:2(7Z,10Z)/18:0) [plastoglobuli]
   Genes: ATIshikawa_3G35770

251. phytyl ester synthase, EC 2.3.1.-
   [FA0706] 18:0-acp [Stearoyl-(acyl-carrier-protein)] [chloroplast] + [GL0201] DG(16:2(7Z,10Z)/16:3(7Z,10Z,13Z)) [chloroplastMembrane] + 0.459252 prot_G00357 [chloroplast] → holo-[acyl-carrier-protein] [chloroplast] + [GL0301] TG(16:2(7Z,10Z)/16:3(7Z,10Z,13Z)/18:0) [plastoglobuli]
   Genes: ATIshikawa_1G50050

252. phytyl ester synthase, EC 2.3.1.-
   [FA0706] 18:0-acp [Stearoyl-(acyl-carrier-protein)] [chloroplast] + [GL0201] DG(16:2(7Z,10Z)/16:3(7Z,10Z,13Z)) [chloroplastMembrane] + 0.462703 prot_G00731 [chloroplast] → holo-[acyl-carrier-protein] [chloroplast] + [GL0301] TG(16:2(7Z,10Z)/16:3(7Z,10Z,13Z)/18:0) [plastoglobuli]
   Genes: ATIshikawa_3G35770

253. phytyl ester synthase, EC 2.3.1.-
   [FA0706] 18:0-acp [Stearoyl-(acyl-carrier-protein)] [chloroplast] + [GL0201] DG(18:1(9Z)/16:0), prokaryotic [chloroplastMembrane] + 0.459252 prot_G00357 [chloroplast] → holo-[acyl-carrier-protein] [chloroplast] + [GL0301] TG(18:1(9Z)/16:0/18:0) [plastoglobuli]
   Genes: ATIshikawa_1G50050

254. phytyl ester synthase, EC 2.3.1.-
   [FA0706] 18:0-acp [Stearoyl-(acyl-carrier-protein)] [chloroplast] + [GL0201] DG(18:1(9Z)/16:0), prokaryotic [chloroplastMembrane] + 0.462703 prot_G00731 [chloroplast] → holo-[acyl-carrier-protein] [chloroplast] + [GL0301] TG(18:1(9Z)/16:0/18:0) [plastoglobuli]
   Genes: ATIshikawa_3G35770

255. phytyl ester synthase, EC 2.3.1.-
   [FA0706] 18:0-acp [Stearoyl-(acyl-carrier-protein)] [chloroplast] + [GL0201] DG(18:1(9Z)/16:1(7Z)), prokaryotic [chloroplastMembrane] + 0.459252 prot_G00357 [chloroplast] → holo-[acyl-carrier-protein] [chloroplast] + [GL0301] TG(18:1(9Z)/16:1(7Z)/18:0) [plastoglobuli]
   Genes: ATIshikawa_1G50050

256. phytyl ester synthase, EC 2.3.1.-
   [FA0706] 18:0-acp [Stearoyl-(acyl-carrier-protein)] [chloroplast] + [GL0201] DG(18:1(9Z)/16:1(7Z)), prokaryotic [chloroplastMembrane] + 0.462703 prot_G00731 [chloroplast] → holo-[acyl-carrier-protein] [chloroplast] + [GL0301] TG(18:1(9Z)/16:1(7Z)/18:0) [plastoglobuli]
   Genes: ATIshikawa_3G35770

257. phytyl ester synthase, EC 2.3.1.-
   [FA0706] 18:0-acp [Stearoyl-(acyl-carrier-protein)] [chloroplast] + [GL0201] DG(16:0/18:3(9Z,12Z,15Z)), eukaryotic [chloroplastMembrane] + 0.459252 prot_G00357 [chloroplast] → holo-[acyl-carrier-protein] [chloroplast] + [GL0301] TG(16:0/18:3(9Z,12Z,15Z)/18:0) [plastoglobuli]
   Genes: ATIshikawa_1G50050

258. phytyl ester synthase, EC 2.3.1.-
   [FA0706] 18:0-acp [Stearoyl-(acyl-carrier-protein)] [chloroplast] + [GL0201] DG(16:0/18:3(9Z,12Z,15Z)), eukaryotic [chloroplastMembrane] + 0.462703 prot_G00731 [chloroplast] → holo-[acyl-carrier-protein] [chloroplast] + [GL0301] TG(16:0/18:3(9Z,12Z,15Z)/18:0) [plastoglobuli]
   Genes: ATIshikawa_3G35770

259. phytyl ester synthase, EC 2.3.1.-
   [FA0706] 18:0-acp [Stearoyl-(acyl-carrier-protein)] [chloroplast] + [GL0201] DG(18:1(9Z)/16:2(7Z,10Z)), prokaryotic [chloroplastMembrane] + 0.459252 prot_G00357 [chloroplast] → holo-[acyl-carrier-protein] [chloroplast] + [GL0301] TG(18:1(9Z)/16:2(7Z,10Z)/18:0) [plastoglobuli]
   Genes: ATIshikawa_1G50050

260. phytyl ester synthase, EC 2.3.1.-
   [FA0706] 18:0-acp [Stearoyl-(acyl-carrier-protein)] [chloroplast] + [GL0201] DG(18:1(9Z)/16:2(7Z,10Z)), prokaryotic [chloroplastMembrane] + 0.462703 prot_G00731 [chloroplast] → holo-[acyl-carrier-protein] [chloroplast] + [GL0301] TG(18:1(9Z)/16:2(7Z,10Z)/18:0) [plastoglobuli]
   Genes: ATIshikawa_3G35770

261. phytyl ester synthase, EC 2.3.1.-
   [FA0706] 18:0-acp [Stearoyl-(acyl-carrier-protein)] [chloroplast] + [GL0201] DG(18:2(9Z,12Z)/16:1(7Z)), prokaryotic [chloroplastMembrane] + 0.459252 prot_G00357 [chloroplast] → holo-[acyl-carrier-protein] [chloroplast] + [GL0301] TG(18:2(9Z,12Z)/16:1(7Z)/18:0) [plastoglobuli]
   Genes: ATIshikawa_1G50050

262. phytyl ester synthase, EC 2.3.1.-
   [FA0706] 18:0-acp [Stearoyl-(acyl-carrier-protein)] [chloroplast] + [GL0201] DG(18:2(9Z,12Z)/16:1(7Z)), prokaryotic [chloroplastMembrane] + 0.462703 prot_G00731 [chloroplast] → holo-[acyl-carrier-protein] [chloroplast] + [GL0301] TG(18:2(9Z,12Z)/16:1(7Z)/18:0) [plastoglobuli]
   Genes: ATIshikawa_3G35770

263. phytyl ester synthase, EC 2.3.1.-
   [FA0706] 18:0-acp [Stearoyl-(acyl-carrier-protein)] [chloroplast] + [GL0201] DG(18:2(9Z,12Z)/16:2(7Z,10Z)), prokaryotic [chloroplastMembrane] + 0.459252 prot_G00357 [chloroplast] → holo-[acyl-carrier-protein] [chloroplast] + [GL0301] TG(18:2(9Z,12Z)/16:2(7Z,10Z)/18:0) [plastoglobuli]
   Genes: ATIshikawa_1G50050

264. phytyl ester synthase, EC 2.3.1.-
   [FA0706] 18:0-acp [Stearoyl-(acyl-carrier-protein)] [chloroplast] + [GL0201] DG(18:2(9Z,12Z)/16:2(7Z,10Z)), prokaryotic [chloroplastMembrane] + 0.462703 prot_G00731 [chloroplast] → holo-[acyl-carrier-protein] [chloroplast] + [GL0301] TG(18:2(9Z,12Z)/16:2(7Z,10Z)/18:0) [plastoglobuli]
   Genes: ATIshikawa_3G35770

265. phytyl ester synthase, EC 2.3.1.-
   [FA0706] 18:0-acp [Stearoyl-(acyl-carrier-protein)] [chloroplast] + [GL0201] DG(18:2(9Z,12Z)/16:3(7Z,10Z,13Z)), prokaryotic [chloroplastMembrane] + 0.459252 prot_G00357 [chloroplast] → holo-[acyl-carrier-protein] [chloroplast] + [GL0301] TG(18:2(9Z,12Z)/16:3(7Z,10Z,13Z)/18:0) [plastoglobuli]
   Genes: ATIshikawa_1G50050

266. phytyl ester synthase, EC 2.3.1.-
   [FA0706] 18:0-acp [Stearoyl-(acyl-carrier-protein)] [chloroplast] + [GL0201] DG(18:2(9Z,12Z)/16:3(7Z,10Z,13Z)), prokaryotic [chloroplastMembrane] + 0.462703 prot_G00731 [chloroplast] → holo-[acyl-carrier-protein] [chloroplast] + [GL0301] TG(18:2(9Z,12Z)/16:3(7Z,10Z,13Z)/18:0) [plastoglobuli]
   Genes: ATIshikawa_3G35770

267. phytyl ester synthase, EC 2.3.1.-
   [FA0706] 16:0-acp [Hexadecanoyl-[acyl-carrier-protein]] [chloroplast] + [GL0201] DG(18:1(9Z)/16:1(7Z)), prokaryotic [chloroplastMembrane] + 0.459252 prot_G00357 [chloroplast] → holo-[acyl-carrier-protein] [chloroplast] + [GL0301] TG(16:0_16:1(7Z)_18:1(9Z)) [plastoglobuli]
   Genes: ATIshikawa_1G50050

268. phytyl ester synthase, EC 2.3.1.-
   [FA0706] 16:0-acp [Hexadecanoyl-[acyl-carrier-protein]] [chloroplast] + [GL0201] DG(18:1(9Z)/16:1(7Z)), prokaryotic [chloroplastMembrane] + 0.462703 prot_G00731 [chloroplast] → holo-[acyl-carrier-protein] [chloroplast] + [GL0301] TG(16:0_16:1(7Z)_18:1(9Z)) [plastoglobuli]
   Genes: ATIshikawa_3G35770

269. phytyl ester synthase, EC 2.3.1.-
   [FA0706] 18:0-acp [Stearoyl-(acyl-carrier-protein)] [chloroplast] + [GL0201] DG(18:3(9Z,12Z,15Z)/16:2(7Z,10Z)), prokaryotic [chloroplastMembrane] + 0.459252 prot_G00357 [chloroplast] → holo-[acyl-carrier-protein] [chloroplast] + [GL0301] TG(18:3(9Z,12Z,15Z)/16:2(7Z,10Z)/18:0) [plastoglobuli]
   Genes: ATIshikawa_1G50050

270. phytyl ester synthase, EC 2.3.1.-
   [FA0706] 18:0-acp [Stearoyl-(acyl-carrier-protein)] [chloroplast] + [GL0201] DG(18:3(9Z,12Z,15Z)/16:2(7Z,10Z)), prokaryotic [chloroplastMembrane] + 0.462703 prot_G00731 [chloroplast] → holo-[acyl-carrier-protein] [chloroplast] + [GL0301] TG(18:3(9Z,12Z,15Z)/16:2(7Z,10Z)/18:0) [plastoglobuli]
   Genes: ATIshikawa_3G35770

271. phytyl ester synthase, EC 2.3.1.-
   [FA0706] 18:0-acp [Stearoyl-(acyl-carrier-protein)] [chloroplast] + [GL0201] DG(18:3(9Z,12Z,15Z)/16:3(7Z,10Z,13Z)), prokaryotic [chloroplastMembrane] + 0.459252 prot_G00357 [chloroplast] → holo-[acyl-carrier-protein] [chloroplast] + [GL0301] TG(18:3(9Z,12Z,15Z)/16:3(7Z,10Z,13Z)/18:0) [plastoglobuli]
   Genes: ATIshikawa_1G50050

272. phytyl ester synthase, EC 2.3.1.-
   [FA0706] 18:0-acp [Stearoyl-(acyl-carrier-protein)] [chloroplast] + [GL0201] DG(18:3(9Z,12Z,15Z)/16:3(7Z,10Z,13Z)), prokaryotic [chloroplastMembrane] + 0.462703 prot_G00731 [chloroplast] → holo-[acyl-carrier-protein] [chloroplast] + [GL0301] TG(18:3(9Z,12Z,15Z)/16:3(7Z,10Z,13Z)/18:0) [plastoglobuli]
   Genes: ATIshikawa_3G35770

273. phytyl ester synthase, EC 2.3.1.-
   [FA0706] 18:0-acp [Stearoyl-(acyl-carrier-protein)] [chloroplast] + [GL0201] DG(18:1(9Z)_18:2(9Z,12Z)) [chloroplastMembrane] + 0.459252 prot_G00357 [chloroplast] → holo-[acyl-carrier-protein] [chloroplast] + [GL0301] TG(18:1(9Z)/18:2(9Z,12Z)/18:0) [plastoglobuli]
   Genes: ATIshikawa_1G50050

274. phytyl ester synthase, EC 2.3.1.-
   [FA0706] 18:0-acp [Stearoyl-(acyl-carrier-protein)] [chloroplast] + [GL0201] DG(18:1(9Z)_18:2(9Z,12Z)) [chloroplastMembrane] + 0.462703 prot_G00731 [chloroplast] → holo-[acyl-carrier-protein] [chloroplast] + [GL0301] TG(18:1(9Z)/18:2(9Z,12Z)/18:0) [plastoglobuli]
   Genes: ATIshikawa_3G35770

275. phytyl ester synthase, EC 2.3.1.-
   [FA0706] 18:0-acp [Stearoyl-(acyl-carrier-protein)] [chloroplast] + [GL0201] DG(18:2(9Z,12Z)/18:2(9Z,12Z)) [chloroplastMembrane] + 0.459252 prot_G00357 [chloroplast] → holo-[acyl-carrier-protein] [chloroplast] + [GL0301] TG(18:2(9Z,12Z)/18:2(9Z,12Z)/18:0) [plastoglobuli]
   Genes: ATIshikawa_1G50050

276. phytyl ester synthase, EC 2.3.1.-
   [FA0706] 18:0-acp [Stearoyl-(acyl-carrier-protein)] [chloroplast] + [GL0201] DG(18:2(9Z,12Z)/18:2(9Z,12Z)) [chloroplastMembrane] + 0.462703 prot_G00731 [chloroplast] → holo-[acyl-carrier-protein] [chloroplast] + [GL0301] TG(18:2(9Z,12Z)/18:2(9Z,12Z)/18:0) [plastoglobuli]
   Genes: ATIshikawa_3G35770

277. phytyl ester synthase, EC 2.3.1.-
   [FA0706] 18:0-acp [Stearoyl-(acyl-carrier-protein)] [chloroplast] + [GL0201] DG(18:2(9Z,12Z)_18:3(9Z,12Z,15Z)) [chloroplastMembrane] + 0.459252 prot_G00357 [chloroplast] → holo-[acyl-carrier-protein] [chloroplast] + [GL0301] TG(18:2(9Z,12Z)/18:3(9Z,12Z,15Z)/18:0) [plastoglobuli]
   Genes: ATIshikawa_1G50050

278. phytyl ester synthase, EC 2.3.1.-
   [FA0706] 18:0-acp [Stearoyl-(acyl-carrier-protein)] [chloroplast] + [GL0201] DG(18:2(9Z,12Z)_18:3(9Z,12Z,15Z)) [chloroplastMembrane] + 0.462703 prot_G00731 [chloroplast] → holo-[acyl-carrier-protein] [chloroplast] + [GL0301] TG(18:2(9Z,12Z)/18:3(9Z,12Z,15Z)/18:0) [plastoglobuli]
   Genes: ATIshikawa_3G35770

279. phytyl ester synthase, EC 2.3.1.-
   [FA0706] 18:0-acp [Stearoyl-(acyl-carrier-protein)] [chloroplast] + [GL0201] DG(18:3(9Z,12Z,15Z)/18:3(9Z,12Z,15Z)) [chloroplastMembrane] + 0.459252 prot_G00357 [chloroplast] → holo-[acyl-carrier-protein] [chloroplast] + [GL0301] TG(18:3(9Z,12Z,15Z)/18:3(9Z,12Z,15Z)/18:0) [plastoglobuli]
   Genes: ATIshikawa_1G50050

280. phytyl ester synthase, EC 2.3.1.-
   [FA0706] 18:0-acp [Stearoyl-(acyl-carrier-protein)] [chloroplast] + [GL0201] DG(18:3(9Z,12Z,15Z)/18:3(9Z,12Z,15Z)) [chloroplastMembrane] + 0.462703 prot_G00731 [chloroplast] → holo-[acyl-carrier-protein] [chloroplast] + [GL0301] TG(18:3(9Z,12Z,15Z)/18:3(9Z,12Z,15Z)/18:0) [plastoglobuli]
   Genes: ATIshikawa_3G35770

281. phytyl ester synthase, EC 2.3.1.-
   [FA0706] 18:1(9Z)-acp [Oleoyl-(acyl-carrier-protein)] [chloroplast] + [GL0201] DG(16:1(7Z)_16:0) [chloroplastMembrane] + 0.459252 prot_G00357 [chloroplast] → holo-[acyl-carrier-protein] [chloroplast] + [GL0301] TG(16:0_16:1(7Z)_18:1(9Z)) [plastoglobuli]
   Genes: ATIshikawa_1G50050

282. phytyl ester synthase, EC 2.3.1.-
   [FA0706] 18:1(9Z)-acp [Oleoyl-(acyl-carrier-protein)] [chloroplast] + [GL0201] DG(16:1(7Z)_16:0) [chloroplastMembrane] + 0.462703 prot_G00731 [chloroplast] → holo-[acyl-carrier-protein] [chloroplast] + [GL0301] TG(16:0_16:1(7Z)_18:1(9Z)) [plastoglobuli]
   Genes: ATIshikawa_3G35770

283. phytyl ester synthase, EC 2.3.1.-
   [FA0706] 18:1(9Z)-acp [Oleoyl-(acyl-carrier-protein)] [chloroplast] + [GL0201] DG(16:1(7Z)/16:1(7Z)) [chloroplastMembrane] + 0.459252 prot_G00357 [chloroplast] → holo-[acyl-carrier-protein] [chloroplast] + [GL0301] TG(16:1(7Z)_16:1(7Z)_18:1(9Z)) [plastoglobuli]
   Genes: ATIshikawa_1G50050

284. phytyl ester synthase, EC 2.3.1.-
   [FA0706] 18:1(9Z)-acp [Oleoyl-(acyl-carrier-protein)] [chloroplast] + [GL0201] DG(16:1(7Z)/16:1(7Z)) [chloroplastMembrane] + 0.462703 prot_G00731 [chloroplast] → holo-[acyl-carrier-protein] [chloroplast] + [GL0301] TG(16:1(7Z)_16:1(7Z)_18:1(9Z)) [plastoglobuli]
   Genes: ATIshikawa_3G35770

285. phytyl ester synthase, EC 2.3.1.-
   [FA0706] 18:1(9Z)-acp [Oleoyl-(acyl-carrier-protein)] [chloroplast] + [GL0201] DG(16:1(7Z)_16:2(7Z,10Z)) [chloroplastMembrane] + 0.459252 prot_G00357 [chloroplast] → holo-[acyl-carrier-protein] [chloroplast] + [GL0301] TG(16:1(7Z)_16:2(7Z,10Z)_18:1(9Z)) [plastoglobuli]
   Genes: ATIshikawa_1G50050

286. phytyl ester synthase, EC 2.3.1.-
   [FA0706] 18:1(9Z)-acp [Oleoyl-(acyl-carrier-protein)] [chloroplast] + [GL0201] DG(16:1(7Z)_16:2(7Z,10Z)) [chloroplastMembrane] + 0.462703 prot_G00731 [chloroplast] → holo-[acyl-carrier-protein] [chloroplast] + [GL0301] TG(16:1(7Z)_16:2(7Z,10Z)_18:1(9Z)) [plastoglobuli]
   Genes: ATIshikawa_3G35770

287. phytyl ester synthase, EC 2.3.1.-
   [FA0706] 16:0-acp [Hexadecanoyl-[acyl-carrier-protein]] [chloroplast] + [GL0201] DG(16:0/18:3(9Z,12Z,15Z)), eukaryotic [chloroplastMembrane] + 0.459252 prot_G00357 [chloroplast] → holo-[acyl-carrier-protein] [chloroplast] + [GL0301] TG(16:0_16:0_18:3(9Z,12Z,15Z)) [plastoglobuli]
   Genes: ATIshikawa_1G50050

288. phytyl ester synthase, EC 2.3.1.-
   [FA0706] 16:0-acp [Hexadecanoyl-[acyl-carrier-protein]] [chloroplast] + [GL0201] DG(16:0/18:3(9Z,12Z,15Z)), eukaryotic [chloroplastMembrane] + 0.462703 prot_G00731 [chloroplast] → holo-[acyl-carrier-protein] [chloroplast] + [GL0301] TG(16:0_16:0_18:3(9Z,12Z,15Z)) [plastoglobuli]
   Genes: ATIshikawa_3G35770

289. galactolipid galactosyltransferase, EC 2.4.1.184
   [GL0501] MGDG(16:0/16:0) [chloroplastMembrane] + [GL0501] MGDG(18:3(9Z,12Z,15Z)/16:3(7Z,10Z,13Z)), prokaryotic [chloroplastMembrane] + 0.44695 prot_standard [chloroplast] → [GL0201] DG(16:0/16:0) [chloroplastMembrane] + [GL0501] DGDG(18:3(9Z,12Z,15Z)/16:3(7Z,10Z,13Z)), prokaryotic [chloroplastMembrane]

290. phytyl ester synthase, EC 2.3.1.-
   [FA0705] CoA 18:2(9Z,12Z) [Linoleoyl-CoA] [chloroplastMembrane] + [GL0201] DG(16:0/16:0) [chloroplastMembrane] + 0.459252 prot_G00357 [chloroplast] → CoA [chloroplast] + [GL0301] TG(16:0/16:0/18:2(9Z,12Z)) [plastoglobuli]
   Genes: ATIshikawa_1G50050

291. phytyl ester synthase, EC 2.3.1.-
   [FA0705] CoA 18:2(9Z,12Z) [Linoleoyl-CoA] [chloroplastMembrane] + [GL0201] DG(16:0/16:0) [chloroplastMembrane] + 0.462703 prot_G00731 [chloroplast] → CoA [chloroplast] + [GL0301] TG(16:0/16:0/18:2(9Z,12Z)) [plastoglobuli]
   Genes: ATIshikawa_3G35770

292. phytyl ester synthase, EC 2.3.1.-
   [FA0705] CoA 18:3(9Z,12Z,15Z) [Linolenoyl-CoA] [chloroplastMembrane] + [GL0201] DG(16:0/16:0) [chloroplastMembrane] + 0.459252 prot_G00357 [chloroplast] → CoA [chloroplast] + [GL0301] TG(16:0_16:0_18:3(9Z,12Z,15Z)) [plastoglobuli]
   Genes: ATIshikawa_1G50050

293. phytyl ester synthase, EC 2.3.1.-
   [FA0705] CoA 18:3(9Z,12Z,15Z) [Linolenoyl-CoA] [chloroplastMembrane] + [GL0201] DG(16:0/16:0) [chloroplastMembrane] + 0.462703 prot_G00731 [chloroplast] → CoA [chloroplast] + [GL0301] TG(16:0_16:0_18:3(9Z,12Z,15Z)) [plastoglobuli]
   Genes: ATIshikawa_3G35770

294. phytyl ester synthase, EC 2.3.1.-
   [FA0706] 16:0-acp [Hexadecanoyl-[acyl-carrier-protein]] [chloroplast] + [GL0201] DG(16:0/16:0) [chloroplastMembrane] + 0.459252 prot_G00357 [chloroplast] → holo-[acyl-carrier-protein] [chloroplast] + [GL0301] TG(16:0/16:0/16:0) [plastoglobuli]
   Genes: ATIshikawa_1G50050

295. phytyl ester synthase, EC 2.3.1.-
   [FA0706] 16:0-acp [Hexadecanoyl-[acyl-carrier-protein]] [chloroplast] + [GL0201] DG(16:0/16:0) [chloroplastMembrane] + 0.462703 prot_G00731 [chloroplast] → holo-[acyl-carrier-protein] [chloroplast] + [GL0301] TG(16:0/16:0/16:0) [plastoglobuli]
   Genes: ATIshikawa_3G35770

296. phytyl ester synthase, EC 2.3.1.-
   [FA0705] CoA 16:1(7Z) [cis-hexadec-7-enoyl-CoA] [chloroplastMembrane] + [GL0201] DG(16:0/16:0) [chloroplastMembrane] + 0.459252 prot_G00357 [chloroplast] → CoA [chloroplast] + [GL0301] TG(16:0_16:0_16:1(7Z)) [plastoglobuli]
   Genes: ATIshikawa_1G50050

297. phytyl ester synthase, EC 2.3.1.-
   [FA0705] CoA 16:1(7Z) [cis-hexadec-7-enoyl-CoA] [chloroplastMembrane] + [GL0201] DG(16:0/16:0) [chloroplastMembrane] + 0.462703 prot_G00731 [chloroplast] → CoA [chloroplast] + [GL0301] TG(16:0_16:0_16:1(7Z)) [plastoglobuli]
   Genes: ATIshikawa_3G35770

298. phytyl ester synthase, EC 2.3.1.-
   [FA0705] CoA 16:2(7Z,10Z) [(7Z,10Z)-Hexadecadienoyl-CoA] [chloroplastMembrane] + [GL0201] DG(16:0/16:0) [chloroplastMembrane] + 0.459252 prot_G00357 [chloroplast] → CoA [chloroplast] + [GL0301] TG(16:0/16:0/16:2(7Z,10Z)) [plastoglobuli]
   Genes: ATIshikawa_1G50050

299. phytyl ester synthase, EC 2.3.1.-
   [FA0705] CoA 16:2(7Z,10Z) [(7Z,10Z)-Hexadecadienoyl-CoA] [chloroplastMembrane] + [GL0201] DG(16:0/16:0) [chloroplastMembrane] + 0.462703 prot_G00731 [chloroplast] → CoA [chloroplast] + [GL0301] TG(16:0/16:0/16:2(7Z,10Z)) [plastoglobuli]
   Genes: ATIshikawa_3G35770

300. phytyl ester synthase, EC 2.3.1.-
   [FA0705] CoA 16:3(7Z,10Z,13Z) [(7Z,10Z,13Z)-Hexadecatrienoyl-CoA] [chloroplastMembrane] + [GL0201] DG(16:0/16:0) [chloroplastMembrane] + 0.459252 prot_G00357 [chloroplast] → CoA [chloroplast] + [GL0301] TG(16:0/16:0/16:3(7Z,10Z,13Z)) [plastoglobuli]
   Genes: ATIshikawa_1G50050

301. phytyl ester synthase, EC 2.3.1.-
   [FA0705] CoA 16:3(7Z,10Z,13Z) [(7Z,10Z,13Z)-Hexadecatrienoyl-CoA] [chloroplastMembrane] + [GL0201] DG(16:0/16:0) [chloroplastMembrane] + 0.462703 prot_G00731 [chloroplast] → CoA [chloroplast] + [GL0301] TG(16:0/16:0/16:3(7Z,10Z,13Z)) [plastoglobuli]
   Genes: ATIshikawa_3G35770

302. phytyl ester synthase, EC 2.3.1.-
   [FA0706] 18:0-acp [Stearoyl-(acyl-carrier-protein)] [chloroplast] + [GL0201] DG(16:0/16:0) [chloroplastMembrane] + 0.459252 prot_G00357 [chloroplast] → holo-[acyl-carrier-protein] [chloroplast] + [GL0301] TG(16:0/16:0/18:0) [plastoglobuli]
   Genes: ATIshikawa_1G50050

303. phytyl ester synthase, EC 2.3.1.-
   [FA0706] 18:0-acp [Stearoyl-(acyl-carrier-protein)] [chloroplast] + [GL0201] DG(16:0/16:0) [chloroplastMembrane] + 0.462703 prot_G00731 [chloroplast] → holo-[acyl-carrier-protein] [chloroplast] + [GL0301] TG(16:0/16:0/18:0) [plastoglobuli]
   Genes: ATIshikawa_3G35770

304. phytyl ester synthase, EC 2.3.1.-
   [FA0706] 18:1(9Z)-acp [Oleoyl-(acyl-carrier-protein)] [chloroplast] + [GL0201] DG(16:0/16:0) [chloroplastMembrane] + 0.459252 prot_G00357 [chloroplast] → holo-[acyl-carrier-protein] [chloroplast] + [GL0301] TG(16:0_16:0_18:1(9Z)) [plastoglobuli]
   Genes: ATIshikawa_1G50050

305. phytyl ester synthase, EC 2.3.1.-
   [FA0706] 18:1(9Z)-acp [Oleoyl-(acyl-carrier-protein)] [chloroplast] + [GL0201] DG(16:0/16:0) [chloroplastMembrane] + 0.462703 prot_G00731 [chloroplast] → holo-[acyl-carrier-protein] [chloroplast] + [GL0301] TG(16:0_16:0_18:1(9Z)) [plastoglobuli]
   Genes: ATIshikawa_3G35770

Subsystem: lipid remodeling, cold stress